Glycine, serine, alanine, and threonine metabolism in Enterococcus faecalis 7430275 3
Subsystem of AGORA2 Enterococcus faecalis 7430275 3, a genome-scale metabolic model of Enterococcus faecalis 7430275 3, version 2.01. It holds 11 reactions and 9 genes.

1. aspartate kinase, irreversible (ASPKi)
   L-aspartate + ATP → 4-Phospho-L-aspartate + ADP  (cytosol)
   Genes: 1151205.3.2118.peg

2. aspartate-semialdehyde dehydrogenase (ASAD), EC 1.2.1.11
   L-Aspartate 4-semialdehyde + NADP+ + phosphate ⇌ 4-Phospho-L-aspartate + H+ + NADPH  (cytosol)
   Genes: 1151205.3.1314_2.peg

3. glycine cleavage complex (GCCb), EC 2.1.2.10
   S-Aminomethyldihydrolipoylprotein + 5,6,7,8-Tetrahydrofolate → Dihydrolipolprotein + 5,10-Methylenetetrahydrofolate + Ammonium  (cytosol)
   Genes: unknown gene and QA5_RS04770

4. glycine-cleavage complex (GCCc), EC 1.8.1.4
   Dihydrolipolprotein + NAD+ → H+ + Lipoylprotein + NADH  (cytosol)
   Genes: (QA5_RS04770 and unknown gene) or (QA5_RS04770 and unknown genes

5. Glycine Hydroxymethyltransferase, Reversible (GHMT2r), EC 2.1.2.1
   L-serine + 5,6,7,8-Tetrahydrofolate ⇌ Glycine + H2O + 5,10-Methylenetetrahydrofolate  (cytosol)
   Genes: 1151205.3.260.peg

6. homoserine dehydrogenase (NADH) (HSDx), EC 1.1.1.3
   L-homoserine + NAD+ ⇌ L-Aspartate 4-semialdehyde + H+ + NADH  (cytosol)
   Genes: 1151205.3.346.peg

7. homoserine dehydrogenase (NADPH) (HSDy), EC 1.1.1.3
   L-homoserine + NADP+ ⇌ L-Aspartate 4-semialdehyde + H+ + NADPH  (cytosol)
   Genes: 1151205.3.346.peg

8. homoserine kinase (HSK), EC 2.7.1.39
   ATP + L-homoserine → ADP + H+ + O-phosphonato-L-homoserine(2-)  (cytosol)
   Genes: 1151205.3.348_6.peg

9. Threonine Synthase (THRS), EC 4.2.3.1
   H2O + O-phosphonato-L-homoserine(2-) → phosphate + L-threonine  (cytosol)
   Genes: 1151205.3.347.peg

10. 3-Phospho-D-glycerateNAD+ 2-oxidoreductase (PGCDr), EC 1.1.1.95
   3-Phospho-D-glycerate + NAD+ ⇌ 3-phosphonatooxypyruvate(3-) + H+ + NADH  (cytosol)
   Genes: 1151205.3.2287.peg

11. serine-pyruvate aminotransferase (SPTc), EC 2.6.1.51
   Pyruvate + L-serine ⇌ L-alanine + 3-hydroxypyruvate  (cytosol)
   Genes: QA5_RS15795 and QA5_RS15795

Genes: 1151205.3.1314_2.peg, 1151205.3.2118.peg, QA5_RS04770, 1151205.3.260.peg, 1151205.3.346.peg, 1151205.3.348_6.peg, 1151205.3.2287.peg, QA5_RS15795, 1151205.3.347.peg